AGORA2 Streptococcus agalactiae MRI Z1 213: Bile acid metabolism
Organism: Streptococcus agalactiae MRI Z1 213
3 reactions and 7 genes.

1. Glycodeoxycholate hydrolysis by bile salt hydrolase (EC 3.5.1.24)
   Glycodeoxycholic Acid + Water => deoxycholic acid + Glycine + proton  (extracellular space)
   Genes: WP_001866146.1 or QOR44_RS00735 or QOR44_RS09060 or SAG0161_RS113035 or WP_001254334.1 or SAG0161_RS122590

2. rxn03289
   3alpha,7alpha,12alpha,24-Tetrahydroxy-5beta-cholestanoyl-CoA + Nicotinamide adenine dinucleotide <=> 3alpha,7alpha,12alpha-trihydroxy-24-oxo-5beta-cholestan-26-oyl-CoA(4-) + proton + Nicotinamide adenine dinucleotide - reduced  (cytosol)
   Genes: SAG0161_RS116295

3. Taurodeoxycholate hydrolysis by bile salt hydrolase (EC 3.5.1.24)
   Water + Taurodeoxycholic acid => deoxycholic acid + Taurine  (extracellular space)
   Genes: QOR44_RS09060 or QOR44_RS00735 or WP_001866146.1 or SAG0161_RS122590 or SAG0161_RS113035 or WP_001254334.1